813.94 (emmamglass/PATHGENN): Fatty acid elongation
Organism: Chlamydia trachomatis
6 reactions and 1 gene.
The model file names no subsystems; reactions are grouped by the subsystem or pathway that their identifiers have in BiGG, VMH, KEGG or MetaCyc, so a group may be only a fragment of its pathway.
The model names genes by KEGG entries, such as cpau:EHF44_27625. These are probably homologs, not this organism's own genes.

reaction | equation | compartment | EC | gene rule | PMID
rxn34739_c: 3-Hydroxyacyl-Coa Dehydrogenase (C16:0) | 3-Oxopalmitoyl-CoA + NADH + H+ <-> (S)-3-Hydroxyhexadecanoyl-CoA + NAD | cytosol | 1.1.1.211, 1.1.1.35 | cpau:EHF44_27625 | -
rxn34735_c: 3-Hydroxyacyl-Coa Dehydrogenase (C8:0) | 3-Oxooctanoyl-CoA + NADH + H+ <-> (S)-Hydroxyoctanoyl-CoA + NAD | cytosol | 1.1.1.211, 1.1.1.35 | cpau:EHF44_27625 | -
rxn34736_c: 3-Hydroxyacyl-Coa Dehydrogenase (C10:0) | 3-Oxodecanoyl-CoA + NADH + H+ <-> (S)-Hydroxydecanoyl-CoA + NAD | cytosol | 1.1.1.211, 1.1.1.35 | cpau:EHF44_27625 | -
rxn34737_c: 3-Hydroxyacyl-Coa Dehydrogenase (C12:0) | 3-Oxododecanoyl-CoA + NADH + H+ <-> (S)-3-Hydroxydodecanoyl-CoA + NAD | cytosol | 1.1.1.211, 1.1.1.35 | cpau:EHF44_27625 | -
rxn34734_c: 3-Hydroxyacyl-Coa Dehydrogenase (C6:0) | 3-Oxohexanoyl-CoA + NADH + H+ <-> (S)-Hydroxyhexanoyl-CoA + NAD | cytosol | 1.1.1.211, 1.1.1.35 | cpau:EHF44_27625 | -
rxn34738_c: 3-Hydroxyacyl-Coa Dehydrogenase (C14:0) | 3-Oxotetradecanoyl-CoA + NADH + H+ <-> (S)-3-Hydroxytetradecanoyl-CoA + NAD | cytosol | 1.1.1.211, 1.1.1.35 | cpau:EHF44_27625 | -